Reactions with no subsystem in an organism that the file does not name (part 7 of 19)
Subsystem of ecModel_batch_improved (Yeast-Species-GEMs, ec_yHMPu5000034710_Kluyveromyces_dobzhanskii_GEM), a genome-scale metabolic model of an organism that the file does not name. It holds 3459 reactions and 605 genes.

1186. phosphatidyl-L-serine (1-16:0, 2-18:1) transport, ER membrane-Golgi membrane (arm)
   phosphatidyl-L-serine (1-16:0, 2-18:1) → pmet_r_3817  (endoplasmic reticulum membrane)
   Genes: A0A0A8L2I1_9SACH or A0A0A8L7K4_9SACH

1187. phosphatidyl-L-serine (1-16:0, 2-18:1) transport, ER membrane-Golgi membrane (No2)
   1.0288e-10 prot_A0A0A8L7K4 [cytoplasm] + pmet_r_3817 [endoplasmic reticulum membrane] → phosphatidyl-L-serine (1-16:0, 2-18:1) [Golgi membrane]
   Genes: A0A0A8L7K4_9SACH

1188. phosphatidyl-L-serine (1-16:0, 2-18:1) transport, ER membrane-cell envelope (No1)
   phosphatidyl-L-serine (1-16:0, 2-18:1) [endoplasmic reticulum membrane] + 1.0288e-10 prot_A0A0A8L2I1 [cytoplasm] → phosphatidyl-L-serine (1-16:0, 2-18:1) [cell envelope]
   Genes: A0A0A8L2I1_9SACH

1189. phosphatidyl-L-serine (1-16:0, 2-18:1) transport, ER membrane-cell envelope (reversible) (No1)
   phosphatidyl-L-serine (1-16:0, 2-18:1) [cell envelope] + 1.0288e-10 prot_A0A0A8L2I1 [cytoplasm] → phosphatidyl-L-serine (1-16:0, 2-18:1) [endoplasmic reticulum membrane]
   Genes: A0A0A8L2I1_9SACH

1190. phosphatidyl-L-serine (1-16:0, 2-18:1) transport, ER membrane-Golgi membrane (reversible) (No2)
   1.0288e-10 prot_A0A0A8L7K4 [cytoplasm] + pmet_r_3817_REV [Golgi membrane] → phosphatidyl-L-serine (1-16:0, 2-18:1) [endoplasmic reticulum membrane]
   Genes: A0A0A8L7K4_9SACH

1191. phosphatidyl-L-serine (1-16:1, 2-18:1) transport, ER membrane-Golgi membrane (No1)
   1.0288e-10 prot_A0A0A8L2I1 [cytoplasm] + pmet_r_3818 [endoplasmic reticulum membrane] → phosphatidyl-L-serine (1-16:1, 2-18:1) [Golgi membrane]
   Genes: A0A0A8L2I1_9SACH

1192. phosphatidyl-L-serine (1-16:1, 2-18:1) transport, ER membrane-Golgi membrane (reversible) (arm)
   phosphatidyl-L-serine (1-16:1, 2-18:1) → pmet_r_3818_REV  (Golgi membrane)
   Genes: A0A0A8L2I1_9SACH or A0A0A8L7K4_9SACH

1193. phosphatidyl-L-serine (1-16:1, 2-18:1) transport, ER membrane-Golgi membrane (reversible) (No1)
   1.0288e-10 prot_A0A0A8L2I1 [cytoplasm] + pmet_r_3818_REV [Golgi membrane] → phosphatidyl-L-serine (1-16:1, 2-18:1) [endoplasmic reticulum membrane]
   Genes: A0A0A8L2I1_9SACH

1194. phosphatidyl-L-serine (1-16:1, 2-18:1) [endoplasmic reticulum membrane] SLIME rxn
   phosphatidyl-L-serine (1-16:1, 2-18:1) [endoplasmic reticulum membrane] → 0.760002 phosphatidyl-L-serine backbone [endoplasmic reticulum membrane] + 0.254413 C16:1 chain [cytoplasm] + 0.282467 C18:1 chain [cytoplasm]
   Note: NOTES: pseudo-reaction part of the SLIMEr formalism (PR #112); units in mg/gDWh

1195. phosphatidyl-L-serine (1-16:1, 2-18:1) transport, ER membrane-mitochondrial membrane
   phosphatidyl-L-serine (1-16:1, 2-18:1) [endoplasmic reticulum membrane] → phosphatidyl-L-serine (1-16:1, 2-18:1) [mitochondrial membrane]

1196. phosphatidyl-L-serine (1-16:1, 2-18:1) transport, ER membrane-mitochondrial membrane (reversible)
   phosphatidyl-L-serine (1-16:1, 2-18:1) [mitochondrial membrane] → phosphatidyl-L-serine (1-16:1, 2-18:1) [endoplasmic reticulum membrane]

1197. phosphatidyl-L-serine (1-16:1, 2-18:1) transport, ER membrane-vacuolar membrane
   phosphatidyl-L-serine (1-16:1, 2-18:1) [endoplasmic reticulum membrane] → phosphatidyl-L-serine (1-16:1, 2-18:1) [vacuolar membrane]

1198. phosphatidyl-L-serine (1-16:1, 2-18:1) transport, ER membrane-vacuolar membrane (reversible)
   phosphatidyl-L-serine (1-16:1, 2-18:1) [vacuolar membrane] → phosphatidyl-L-serine (1-16:1, 2-18:1) [endoplasmic reticulum membrane]

1199. phosphatidyl-L-serine (1-16:1, 2-18:1) transport, ER membrane-Golgi membrane (arm)
   phosphatidyl-L-serine (1-16:1, 2-18:1) → pmet_r_3818  (endoplasmic reticulum membrane)
   Genes: A0A0A8L2I1_9SACH or A0A0A8L7K4_9SACH

1200. phosphatidyl-L-serine (1-16:1, 2-18:1) transport, ER membrane-Golgi membrane (No2)
   1.0288e-10 prot_A0A0A8L7K4 [cytoplasm] + pmet_r_3818 [endoplasmic reticulum membrane] → phosphatidyl-L-serine (1-16:1, 2-18:1) [Golgi membrane]
   Genes: A0A0A8L7K4_9SACH

1201. phosphatidyl-L-serine (1-16:1, 2-18:1) transport, ER membrane-cell envelope (No1)
   phosphatidyl-L-serine (1-16:1, 2-18:1) [endoplasmic reticulum membrane] + 1.0288e-10 prot_A0A0A8L2I1 [cytoplasm] → phosphatidyl-L-serine (1-16:1, 2-18:1) [cell envelope]
   Genes: A0A0A8L2I1_9SACH

1202. phosphatidyl-L-serine (1-16:1, 2-18:1) transport, ER membrane-cell envelope (reversible) (No1)
   phosphatidyl-L-serine (1-16:1, 2-18:1) [cell envelope] + 1.0288e-10 prot_A0A0A8L2I1 [cytoplasm] → phosphatidyl-L-serine (1-16:1, 2-18:1) [endoplasmic reticulum membrane]
   Genes: A0A0A8L2I1_9SACH

1203. phosphatidyl-L-serine (1-16:1, 2-18:1) transport, ER membrane-Golgi membrane (reversible) (No2)
   1.0288e-10 prot_A0A0A8L7K4 [cytoplasm] + pmet_r_3818_REV [Golgi membrane] → phosphatidyl-L-serine (1-16:1, 2-18:1) [endoplasmic reticulum membrane]
   Genes: A0A0A8L7K4_9SACH

1204. phosphatidyl-L-serine (1-18:0, 2-18:1) transport, ER membrane-Golgi membrane (No1)
   1.0288e-10 prot_A0A0A8L2I1 [cytoplasm] + pmet_r_3819 [endoplasmic reticulum membrane] → phosphatidyl-L-serine (1-18:0, 2-18:1) [Golgi membrane]
   Genes: A0A0A8L2I1_9SACH

1205. phosphatidyl-L-serine (1-18:0, 2-18:1) transport, ER membrane-Golgi membrane (reversible) (arm)
   phosphatidyl-L-serine (1-18:0, 2-18:1) → pmet_r_3819_REV  (Golgi membrane)
   Genes: A0A0A8L2I1_9SACH or A0A0A8L7K4_9SACH

1206. phosphatidyl-L-serine (1-18:0, 2-18:1) transport, ER membrane-Golgi membrane (reversible) (No1)
   1.0288e-10 prot_A0A0A8L2I1 [cytoplasm] + pmet_r_3819_REV [Golgi membrane] → phosphatidyl-L-serine (1-18:0, 2-18:1) [endoplasmic reticulum membrane]
   Genes: A0A0A8L2I1_9SACH

1207. phosphatidyl-L-serine (1-18:0, 2-18:1) [endoplasmic reticulum membrane] SLIME rxn
   phosphatidyl-L-serine (1-18:0, 2-18:1) [endoplasmic reticulum membrane] → 0.790072 phosphatidyl-L-serine backbone [endoplasmic reticulum membrane] + 0.284483 C18:0 chain [cytoplasm] + 0.282467 C18:1 chain [cytoplasm]
   Note: NOTES: pseudo-reaction part of the SLIMEr formalism (PR #112); units in mg/gDWh

1208. phosphatidyl-L-serine (1-18:0, 2-18:1) transport, ER membrane-mitochondrial membrane
   phosphatidyl-L-serine (1-18:0, 2-18:1) [endoplasmic reticulum membrane] → phosphatidyl-L-serine (1-18:0, 2-18:1) [mitochondrial membrane]

1209. phosphatidyl-L-serine (1-18:0, 2-18:1) transport, ER membrane-mitochondrial membrane (reversible)
   phosphatidyl-L-serine (1-18:0, 2-18:1) [mitochondrial membrane] → phosphatidyl-L-serine (1-18:0, 2-18:1) [endoplasmic reticulum membrane]

1210. phosphatidyl-L-serine (1-18:0, 2-18:1) transport, ER membrane-vacuolar membrane
   phosphatidyl-L-serine (1-18:0, 2-18:1) [endoplasmic reticulum membrane] → phosphatidyl-L-serine (1-18:0, 2-18:1) [vacuolar membrane]

1211. phosphatidyl-L-serine (1-18:0, 2-18:1) transport, ER membrane-vacuolar membrane (reversible)
   phosphatidyl-L-serine (1-18:0, 2-18:1) [vacuolar membrane] → phosphatidyl-L-serine (1-18:0, 2-18:1) [endoplasmic reticulum membrane]

1212. phosphatidyl-L-serine (1-18:0, 2-18:1) transport, ER membrane-Golgi membrane (arm)
   phosphatidyl-L-serine (1-18:0, 2-18:1) → pmet_r_3819  (endoplasmic reticulum membrane)
   Genes: A0A0A8L2I1_9SACH or A0A0A8L7K4_9SACH

1213. phosphatidyl-L-serine (1-18:0, 2-18:1) transport, ER membrane-Golgi membrane (No2)
   1.0288e-10 prot_A0A0A8L7K4 [cytoplasm] + pmet_r_3819 [endoplasmic reticulum membrane] → phosphatidyl-L-serine (1-18:0, 2-18:1) [Golgi membrane]
   Genes: A0A0A8L7K4_9SACH

1214. phosphatidyl-L-serine (1-18:0, 2-18:1) transport, ER membrane-cell envelope (No1)
   phosphatidyl-L-serine (1-18:0, 2-18:1) [endoplasmic reticulum membrane] + 1.0288e-10 prot_A0A0A8L2I1 [cytoplasm] → phosphatidyl-L-serine (1-18:0, 2-18:1) [cell envelope]
   Genes: A0A0A8L2I1_9SACH

1215. phosphatidyl-L-serine (1-18:0, 2-18:1) transport, ER membrane-cell envelope (reversible) (No1)
   phosphatidyl-L-serine (1-18:0, 2-18:1) [cell envelope] + 1.0288e-10 prot_A0A0A8L2I1 [cytoplasm] → phosphatidyl-L-serine (1-18:0, 2-18:1) [endoplasmic reticulum membrane]
   Genes: A0A0A8L2I1_9SACH

1216. phosphatidyl-L-serine (1-18:0, 2-18:1) transport, ER membrane-Golgi membrane (reversible) (No2)
   1.0288e-10 prot_A0A0A8L7K4 [cytoplasm] + pmet_r_3819_REV [Golgi membrane] → phosphatidyl-L-serine (1-18:0, 2-18:1) [endoplasmic reticulum membrane]
   Genes: A0A0A8L7K4_9SACH

1217. phosphatidyl-L-serine (1-18:1, 2-18:1) transport, ER membrane-Golgi membrane (No1)
   1.0288e-10 prot_A0A0A8L2I1 [cytoplasm] + pmet_r_3820 [endoplasmic reticulum membrane] → phosphatidyl-L-serine (1-18:1, 2-18:1) [Golgi membrane]
   Genes: A0A0A8L2I1_9SACH

1218. phosphatidyl-L-serine (1-18:1, 2-18:1) transport, ER membrane-Golgi membrane (reversible) (arm)
   phosphatidyl-L-serine (1-18:1, 2-18:1) → pmet_r_3820_REV  (Golgi membrane)
   Genes: A0A0A8L2I1_9SACH or A0A0A8L7K4_9SACH

1219. phosphatidyl-L-serine (1-18:1, 2-18:1) transport, ER membrane-Golgi membrane (reversible) (No1)
   1.0288e-10 prot_A0A0A8L2I1 [cytoplasm] + pmet_r_3820_REV [Golgi membrane] → phosphatidyl-L-serine (1-18:1, 2-18:1) [endoplasmic reticulum membrane]
   Genes: A0A0A8L2I1_9SACH

1220. phosphatidyl-L-serine (1-18:1, 2-18:1) [endoplasmic reticulum membrane] SLIME rxn
   phosphatidyl-L-serine (1-18:1, 2-18:1) [endoplasmic reticulum membrane] → 0.788056 phosphatidyl-L-serine backbone [endoplasmic reticulum membrane] + 0.564934 C18:1 chain [cytoplasm]
   Note: NOTES: pseudo-reaction part of the SLIMEr formalism (PR #112); units in mg/gDWh

1221. phosphatidyl-L-serine (1-18:1, 2-18:1) transport, ER membrane-mitochondrial membrane
   phosphatidyl-L-serine (1-18:1, 2-18:1) [endoplasmic reticulum membrane] → phosphatidyl-L-serine (1-18:1, 2-18:1) [mitochondrial membrane]

1222. phosphatidyl-L-serine (1-18:1, 2-18:1) transport, ER membrane-mitochondrial membrane (reversible)
   phosphatidyl-L-serine (1-18:1, 2-18:1) [mitochondrial membrane] → phosphatidyl-L-serine (1-18:1, 2-18:1) [endoplasmic reticulum membrane]

1223. phosphatidyl-L-serine (1-18:1, 2-18:1) transport, ER membrane-vacuolar membrane
   phosphatidyl-L-serine (1-18:1, 2-18:1) [endoplasmic reticulum membrane] → phosphatidyl-L-serine (1-18:1, 2-18:1) [vacuolar membrane]

1224. phosphatidyl-L-serine (1-18:1, 2-18:1) transport, ER membrane-vacuolar membrane (reversible)
   phosphatidyl-L-serine (1-18:1, 2-18:1) [vacuolar membrane] → phosphatidyl-L-serine (1-18:1, 2-18:1) [endoplasmic reticulum membrane]

1225. phosphatidyl-L-serine (1-18:1, 2-18:1) transport, ER membrane-Golgi membrane (arm)
   phosphatidyl-L-serine (1-18:1, 2-18:1) → pmet_r_3820  (endoplasmic reticulum membrane)
   Genes: A0A0A8L2I1_9SACH or A0A0A8L7K4_9SACH

1226. phosphatidyl-L-serine (1-18:1, 2-18:1) transport, ER membrane-Golgi membrane (No2)
   1.0288e-10 prot_A0A0A8L7K4 [cytoplasm] + pmet_r_3820 [endoplasmic reticulum membrane] → phosphatidyl-L-serine (1-18:1, 2-18:1) [Golgi membrane]
   Genes: A0A0A8L7K4_9SACH

1227. phosphatidyl-L-serine (1-18:1, 2-18:1) transport, ER membrane-cell envelope (No1)
   phosphatidyl-L-serine (1-18:1, 2-18:1) [endoplasmic reticulum membrane] + 1.0288e-10 prot_A0A0A8L2I1 [cytoplasm] → phosphatidyl-L-serine (1-18:1, 2-18:1) [cell envelope]
   Genes: A0A0A8L2I1_9SACH

1228. phosphatidyl-L-serine (1-18:1, 2-18:1) transport, ER membrane-cell envelope (reversible) (No1)
   phosphatidyl-L-serine (1-18:1, 2-18:1) [cell envelope] + 1.0288e-10 prot_A0A0A8L2I1 [cytoplasm] → phosphatidyl-L-serine (1-18:1, 2-18:1) [endoplasmic reticulum membrane]
   Genes: A0A0A8L2I1_9SACH

1229. phosphatidyl-L-serine (1-18:1, 2-18:1) transport, ER membrane-Golgi membrane (reversible) (No2)
   1.0288e-10 prot_A0A0A8L7K4 [cytoplasm] + pmet_r_3820_REV [Golgi membrane] → phosphatidyl-L-serine (1-18:1, 2-18:1) [endoplasmic reticulum membrane]
   Genes: A0A0A8L7K4_9SACH

1230. draw_prot_A0A0A8L2J4
   29.9809 prot_pool → prot_A0A0A8L2J4  (cytoplasm)
   Genes: A0A0A8L2J4_9SACH

1231. draw_prot_A0A0A8L2Q1
   49.6136 prot_pool → prot_A0A0A8L2Q1  (cytoplasm)
   Genes: A0A0A8L2Q1_9SACH

1232. draw_prot_A0A0A8L2U0
   28.2973 prot_pool → prot_A0A0A8L2U0  (cytoplasm)
   Genes: A0A0A8L2U0_9SACH

1233. draw_prot_A0A0A8L2U2
   55.4396 prot_pool → prot_A0A0A8L2U2  (cytoplasm)
   Genes: A0A0A8L2U2_9SACH

1234. draw_prot_A0A0A8L2V9
   59.2948 prot_pool → prot_A0A0A8L2V9  (cytoplasm)
   Genes: A0A0A8L2V9_9SACH

1235. draw_prot_A0A0A8L2W9
   15.8831 prot_pool → prot_A0A0A8L2W9  (cytoplasm)
   Genes: A0A0A8L2W9_9SACH

1236. draw_prot_A0A0A8L2X3
   62.2222 prot_pool → prot_A0A0A8L2X3  (cytoplasm)
   Genes: A0A0A8L2X3_9SACH

1237. draw_prot_A0A0A8L354
   71.8293 prot_pool → prot_A0A0A8L354  (cytoplasm)
   Genes: A0A0A8L354_9SACH

1238. draw_prot_A0A0A8L365
   18.1903 prot_pool → prot_A0A0A8L365  (cytoplasm)
   Genes: A0A0A8L365_9SACH

1239. 3-hexaprenyl-4,5-dihydroxybenzoate hydroxylase (No1)
   pmet_r_0043 + 1.3643e-05 prot_A0A0A8L365 → 3-hexaprenyl-4,5-dihydroxybenzoic acid  (cytoplasm)
   Genes: A0A0A8L365_9SACH

1240. draw_prot_A0A0A8L371
   8.7728 prot_pool → prot_A0A0A8L371  (cytoplasm)
   Genes: A0A0A8L371_9SACH

1241. draw_prot_A0A0A8L382
   14.5816 prot_pool → prot_A0A0A8L382  (cytoplasm)
   Genes: A0A0A8L382_9SACH

1242. draw_prot_A0A0A8L3A1
   132.052 prot_pool → prot_A0A0A8L3A1  (cytoplasm)
   Genes: A0A0A8L3A1_9SACH

1243. draw_prot_A0A0A8L3A2
   123.713 prot_pool → prot_A0A0A8L3A2  (cytoplasm)
   Genes: A0A0A8L3A2_9SACH

1244. draw_prot_A0A0A8L3C5
   92.7926 prot_pool → prot_A0A0A8L3C5  (cytoplasm)
   Genes: A0A0A8L3C5_9SACH

1245. cellobiose glucohydrolase (No1)
   H2O + beta-cellobiose + 3.2061e-08 prot_A0A0A8L3C5 → 2 beta-D-Glucose  (cytoplasm)
   Genes: A0A0A8L3C5_9SACH

1246. cellobiose glucohydrolase (reversible) (No1)
   2 beta-D-Glucose + 3.2061e-08 prot_A0A0A8L3C5 → H2O + beta-cellobiose  (cytoplasm)
   Genes: A0A0A8L3C5_9SACH

1247. MNXR96760
   beta-cellobiose [cytoplasm] → beta-cellobiose [extracellular]
   Note: NOTES: added after Gapfilling;

1248. MNXR96760 (reversible)
   beta-cellobiose [extracellular] → beta-cellobiose [cytoplasm]
   Note: NOTES: added after Gapfilling;

1249. draw_prot_A0A0A8L3C7
   47.0768 prot_pool → prot_A0A0A8L3C7  (cytoplasm)
   Genes: A0A0A8L3C7_9SACH

1250. draw_prot_A0A0A8L3D5
   35.0727 prot_pool → prot_A0A0A8L3D5  (cytoplasm)
   Genes: A0A0A8L3D5_9SACH

1251. draw_prot_A0A0A8L3G2
   87.0711 prot_pool → prot_A0A0A8L3G2  (cytoplasm)
   Genes: A0A0A8L3G2_9SACH

1252. draw_prot_A0A0A8L3H6
   33.8559 prot_pool → prot_A0A0A8L3H6  (cytoplasm)
   Genes: A0A0A8L3H6_9SACH

1253. draw_prot_A0A0A8L3K3
   37.4214 prot_pool → prot_A0A0A8L3K3  (cytoplasm)
   Genes: A0A0A8L3K3_9SACH

1254. draw_prot_A0A0A8L3K9
   136.169 prot_pool → prot_A0A0A8L3K9  (cytoplasm)
   Genes: A0A0A8L3K9_9SACH

1255. draw_prot_A0A0A8L3M0
   11.527 prot_pool → prot_A0A0A8L3M0  (cytoplasm)
   Genes: A0A0A8L3M0_9SACH

1256. draw_prot_A0A0A8L3M7
   116.535 prot_pool → prot_A0A0A8L3M7  (cytoplasm)
   Genes: A0A0A8L3M7_9SACH

1257. draw_prot_A0A0A8L3Q0
   34.8764 prot_pool → prot_A0A0A8L3Q0  (cytoplasm)
   Genes: A0A0A8L3Q0_9SACH

1258. draw_prot_A0A0A8L3R8
   28.9373 prot_pool → prot_A0A0A8L3R8  (cytoplasm)
   Genes: A0A0A8L3R8_9SACH

1259. draw_prot_A0A0A8L3U5
   30.6552 prot_pool → prot_A0A0A8L3U5  (cytoplasm)
   Genes: A0A0A8L3U5_9SACH

1260. draw_prot_A0A0A8L3V4
   52.5975 prot_pool → prot_A0A0A8L3V4  (cytoplasm)
   Genes: A0A0A8L3V4_9SACH

1261. draw_prot_A0A0A8L3X2
   70.4267 prot_pool → prot_A0A0A8L3X2  (cytoplasm)
   Genes: A0A0A8L3X2_9SACH

1262. draw_prot_A0A0A8L3X5
   86.6584 prot_pool → prot_A0A0A8L3X5  (cytoplasm)
   Genes: A0A0A8L3X5_9SACH

1263. draw_prot_A0A0A8L3X9
   40.5749 prot_pool → prot_A0A0A8L3X9  (cytoplasm)
   Genes: A0A0A8L3X9_9SACH

1264. draw_prot_A0A0A8L3Z2
   43.0779 prot_pool → prot_A0A0A8L3Z2  (cytoplasm)
   Genes: A0A0A8L3Z2_9SACH

1265. draw_prot_A0A0A8L419
   60.2633 prot_pool → prot_A0A0A8L419  (cytoplasm)
   Genes: A0A0A8L419_9SACH

1266. draw_prot_A0A0A8L427
   32.7822 prot_pool → prot_A0A0A8L427  (cytoplasm)
   Genes: A0A0A8L427_9SACH

1267. draw_prot_A0A0A8L436
   19.0407 prot_pool → prot_A0A0A8L436  (cytoplasm)
   Genes: A0A0A8L436_9SACH

1268. draw_prot_A0A0A8L450
   21.1396 prot_pool → prot_A0A0A8L450  (cytoplasm)
   Genes: A0A0A8L450_9SACH

1269. ATP:D-Gluconate 6-phosphotransferase (No1)
   ATP + D-gluconate + 2.924e-05 prot_A0A0A8L450 → 6-phospho-D-gluconate + ADP + H+  (cytoplasm)
   Genes: A0A0A8L450_9SACH

1270. ATP:D-Gluconate 6-phosphotransferase, EC 2.7.1.12
   6-phospho-D-gluconate + ADP + H+ → ATP + D-gluconate  (cytoplasm)
   Note: NOTES: metabolites observed in metabolomics data (PR #156)

1271. 6-phosphogluconate phosphatase, EC 3.1.3.-, 3.1.3.2, 3.1.3.29
   6-phospho-D-gluconate → phosphate + D-gluconate  (cytoplasm)
   Note: NOTES: metabolites observed in metabolomics data (PR #156)

1272. 6-Phospho-D-gluconate transport in/out via proton symport (reversible)
   6-phospho-D-gluconate [cytoplasm] + H+ [cytoplasm] → H+ [extracellular] + 6-phospho-D-gluconate [extracellular]
   Note: NOTES: added after the Biolog update (PR #149); seed:rxn05482;6-phospho-D-gluconate_P Source

1273. 6-Phospho-D-gluconate transport in/out via proton symport
   H+ [extracellular] + 6-phospho-D-gluconate [extracellular] → 6-phospho-D-gluconate [cytoplasm] + H+ [cytoplasm]
   Note: NOTES: added after the Biolog update (PR #149); seed:rxn05482;6-phospho-D-gluconate_P Source

1274. draw_prot_A0A0A8L452
   26.3096 prot_pool → prot_A0A0A8L452  (cytoplasm)
   Genes: A0A0A8L452_9SACH

1275. draw_prot_A0A0A8L457
   26.9466 prot_pool → prot_A0A0A8L457  (cytoplasm)
   Genes: A0A0A8L457_9SACH

1276. draw_prot_A0A0A8L460
   128.41 prot_pool → prot_A0A0A8L460  (cytoplasm)
   Genes: A0A0A8L460_9SACH

1277. draw_prot_A0A0A8L4A3
   98.387 prot_pool → prot_A0A0A8L4A3  (cytoplasm)
   Genes: A0A0A8L4A3_9SACH

1278. draw_prot_A0A0A8L4B7
   49.5513 prot_pool → prot_A0A0A8L4B7  (cytoplasm)
   Genes: A0A0A8L4B7_9SACH

1279. draw_prot_A0A0A8L4D5
   62.7044 prot_pool → prot_A0A0A8L4D5  (cytoplasm)
   Genes: A0A0A8L4D5_9SACH

1280. draw_prot_A0A0A8L4D6
   60.6347 prot_pool → prot_A0A0A8L4D6  (cytoplasm)
   Genes: A0A0A8L4D6_9SACH

1281. draw_prot_A0A0A8L4H2
   51.109 prot_pool → prot_A0A0A8L4H2  (cytoplasm)
   Genes: A0A0A8L4H2_9SACH

1282. draw_prot_A0A0A8L4H8
   50.9188 prot_pool → prot_A0A0A8L4H8  (cytoplasm)
   Genes: A0A0A8L4H8_9SACH

1283. draw_prot_A0A0A8L4I0
   29.6712 prot_pool → prot_A0A0A8L4I0  (cytoplasm)
   Genes: A0A0A8L4I0_9SACH

1284. draw_prot_A0A0A8L4J6
   52.8462 prot_pool → prot_A0A0A8L4J6  (cytoplasm)
   Genes: A0A0A8L4J6_9SACH

1285. draw_prot_A0A0A8L4J9
   46.0443 prot_pool → prot_A0A0A8L4J9  (cytoplasm)
   Genes: A0A0A8L4J9_9SACH

1286. draw_prot_A0A0A8L4L9
   48.176 prot_pool → prot_A0A0A8L4L9  (cytoplasm)
   Genes: A0A0A8L4L9_9SACH

1287. (S)-dihydroorotate:quinone oxidoreductase (No1)
   (S)-dihydroorotate [cytoplasm] + ubiquinone-6 [mitochondrion] + 3.23e-06 prot_A0A0A8L4L9 [cytoplasm] → orotate [cytoplasm] + ubiquinol-6 [mitochondrion]
   Genes: A0A0A8L4L9_9SACH

1288. (S)-dihydroorotate:quinone oxidoreductase (reversible) (No1)
   orotate [cytoplasm] + ubiquinol-6 [mitochondrion] + 0.00012626 prot_A0A0A8L4L9 [cytoplasm] → (S)-dihydroorotate [cytoplasm] + ubiquinone-6 [mitochondrion]
   Genes: A0A0A8L4L9_9SACH

1289. draw_prot_A0A0A8L4N3
   23.2225 prot_pool → prot_A0A0A8L4N3  (cytoplasm)
   Genes: A0A0A8L4N3_9SACH

1290. draw_prot_A0A0A8L4N4
   64.0347 prot_pool → prot_A0A0A8L4N4  (cytoplasm)
   Genes: A0A0A8L4N4_9SACH

1291. draw_prot_A0A0A8L4Q6
   10.2987 prot_pool → prot_A0A0A8L4Q6  (cytoplasm)
   Genes: A0A0A8L4Q6_9SACH

1292. draw_prot_A0A0A8L4R5
   205.506 prot_pool → prot_A0A0A8L4R5  (cytoplasm)
   Genes: A0A0A8L4R5_9SACH

1293. draw_prot_A0A0A8L4S6
   22.0473 prot_pool → prot_A0A0A8L4S6  (cytoplasm)
   Genes: A0A0A8L4S6_9SACH

1294. draw_prot_A0A0A8L4T4
   50.8103 prot_pool → prot_A0A0A8L4T4  (cytoplasm)
   Genes: A0A0A8L4T4_9SACH

1295. draw_prot_A0A0A8L4U3
   20.9362 prot_pool → prot_A0A0A8L4U3  (cytoplasm)
   Genes: A0A0A8L4U3_9SACH

1296. draw_prot_A0A0A8L4U5
   63.0015 prot_pool → prot_A0A0A8L4U5  (cytoplasm)
   Genes: A0A0A8L4U5_9SACH

1297. draw_prot_A0A0A8L4W9
   56.5918 prot_pool → prot_A0A0A8L4W9  (cytoplasm)
   Genes: A0A0A8L4W9_9SACH

1298. draw_prot_A0A0A8L4X7
   33.4659 prot_pool → prot_A0A0A8L4X7  (cytoplasm)
   Genes: A0A0A8L4X7_9SACH

1299. draw_prot_A0A0A8L4Z2
   30.3681 prot_pool → prot_A0A0A8L4Z2  (cytoplasm)
   Genes: A0A0A8L4Z2_9SACH

1300. draw_prot_A0A0A8L506
   84.9515 prot_pool → prot_A0A0A8L506  (cytoplasm)
   Genes: A0A0A8L506_9SACH

1301. draw_prot_A0A0A8L511
   13.4533 prot_pool → prot_A0A0A8L511  (cytoplasm)
   Genes: A0A0A8L511_9SACH

1302. draw_prot_A0A0A8L518
   178.107 prot_pool → prot_A0A0A8L518  (cytoplasm)
   Genes: A0A0A8L518_9SACH

1303. phosphatidylethanolamine (1-16:0, 2-16:1) transport, Golgi membrane-ER membrane (No1)
   pmet_r_3821 [Golgi membrane] + 1.0288e-10 prot_A0A0A8L518 [cytoplasm] → phosphatidylethanolamine (1-16:0, 2-16:1) [endoplasmic reticulum membrane]
   Genes: A0A0A8L518_9SACH

1304. phosphatidylethanolamine (1-16:0, 2-16:1) [endoplasmic reticulum membrane] SLIME rxn
   phosphatidylethanolamine (1-16:0, 2-16:1) [endoplasmic reticulum membrane] → 0.689954 phosphatidylethanolamine backbone [endoplasmic reticulum membrane] + 0.256429 C16:0 chain [cytoplasm] + 0.254413 C16:1 chain [cytoplasm]
   Note: NOTES: pseudo-reaction part of the SLIMEr formalism (PR #112); units in mg/gDWh

1305. phosphatidylethanolamine transport, ER membrane-cytoplasm
   phosphatidylethanolamine backbone [endoplasmic reticulum membrane] → phosphatidylethanolamine backbone [cytoplasm]
   Note: NOTES: pseudo-reaction part of the SLIMEr formalism (PR #112); units in mg/gDWh

1306. phosphatidylethanolamine transport, ER membrane-cytoplasm (reversible)
   phosphatidylethanolamine backbone [cytoplasm] → phosphatidylethanolamine backbone [endoplasmic reticulum membrane]
   Note: NOTES: pseudo-reaction part of the SLIMEr formalism (PR #112); units in mg/gDWh

1307. phosphatidylethanolamine (1-16:0, 2-16:1) transport, ER membrane-lipid particle
   phosphatidylethanolamine (1-16:0, 2-16:1) [endoplasmic reticulum membrane] → phosphatidylethanolamine (1-16:0, 2-16:1) [lipid particle]

1308. phosphatidylethanolamine (1-16:0, 2-16:1) transport, ER membrane-lipid particle (reversible)
   phosphatidylethanolamine (1-16:0, 2-16:1) [lipid particle] → phosphatidylethanolamine (1-16:0, 2-16:1) [endoplasmic reticulum membrane]

1309. phosphatidylethanolamine (1-16:0, 2-16:1) transport, mitochondrial membrane-ER membrane (reversible)
   phosphatidylethanolamine (1-16:0, 2-16:1) [endoplasmic reticulum membrane] → phosphatidylethanolamine (1-16:0, 2-16:1) [mitochondrial membrane]

1310. phosphatidylethanolamine (1-16:0, 2-16:1) transport, mitochondrial membrane-ER membrane
   phosphatidylethanolamine (1-16:0, 2-16:1) [mitochondrial membrane] → phosphatidylethanolamine (1-16:0, 2-16:1) [endoplasmic reticulum membrane]

1311. phosphatidylethanolamine (1-16:0, 2-16:1) transport, vacuolar membrane-ER membrane (reversible)
   phosphatidylethanolamine (1-16:0, 2-16:1) [endoplasmic reticulum membrane] → phosphatidylethanolamine (1-16:0, 2-16:1) [vacuolar membrane]

1312. phosphatidylethanolamine (1-16:0, 2-16:1) transport, vacuolar membrane-ER membrane
   phosphatidylethanolamine (1-16:0, 2-16:1) [vacuolar membrane] → phosphatidylethanolamine (1-16:0, 2-16:1) [endoplasmic reticulum membrane]

1313. phosphatidylethanolamine (1-16:0, 2-16:1) transport, ER membrane-cell envelope (arm)
   phosphatidylethanolamine (1-16:0, 2-16:1) → pmet_r_3885  (endoplasmic reticulum membrane)
   Genes: A0A0A8L518_9SACH or A0A0A8LB49_9SACH

1314. phosphatidylethanolamine (1-16:0, 2-16:1) transport, ER membrane-cell envelope (No1)
   1.0288e-10 prot_A0A0A8L518 [cytoplasm] + pmet_r_3885 [endoplasmic reticulum membrane] → phosphatidylethanolamine (1-16:0, 2-16:1) [cell envelope]
   Genes: A0A0A8L518_9SACH

1315. phosphatidylethanolamine (1-16:0, 2-16:1) transport, ER membrane-cell envelope (reversible) (arm)
   phosphatidylethanolamine (1-16:0, 2-16:1) → pmet_r_3885_REV  (cell envelope)
   Genes: A0A0A8L518_9SACH or A0A0A8LB49_9SACH

1316. phosphatidylethanolamine (1-16:0, 2-16:1) transport, ER membrane-cell envelope (reversible) (No1)
   1.0288e-10 prot_A0A0A8L518 [cytoplasm] + pmet_r_3885_REV [cell envelope] → phosphatidylethanolamine (1-16:0, 2-16:1) [endoplasmic reticulum membrane]
   Genes: A0A0A8L518_9SACH

1317. phosphatidylethanolamine (1-16:0, 2-16:1) transport, Golgi membrane-ER membrane (reversible) (arm)
   phosphatidylethanolamine (1-16:0, 2-16:1) → pmet_r_3821_REV  (endoplasmic reticulum membrane)
   Genes: A0A0A8L518_9SACH or A0A0A8LB49_9SACH

1318. phosphatidylethanolamine (1-16:0, 2-16:1) transport, Golgi membrane-ER membrane (reversible) (No1)
   1.0288e-10 prot_A0A0A8L518 [cytoplasm] + pmet_r_3821_REV [endoplasmic reticulum membrane] → phosphatidylethanolamine (1-16:0, 2-16:1) [Golgi membrane]
   Genes: A0A0A8L518_9SACH

1319. phosphatidylethanolamine (1-16:0, 2-16:1) transport, Golgi membrane-ER membrane (arm)
   phosphatidylethanolamine (1-16:0, 2-16:1) → pmet_r_3821  (Golgi membrane)
   Genes: A0A0A8L518_9SACH or A0A0A8LB49_9SACH

1320. phosphatidylethanolamine (1-16:0, 2-16:1) transport, Golgi membrane-ER membrane (No2)
   pmet_r_3821 [Golgi membrane] + 1.0288e-10 prot_A0A0A8LB49 [cytoplasm] → phosphatidylethanolamine (1-16:0, 2-16:1) [endoplasmic reticulum membrane]
   Genes: A0A0A8LB49_9SACH

1321. phosphatidylethanolamine (1-16:0, 2-16:1) transport, Golgi membrane-ER membrane (reversible) (No2)
   1.0288e-10 prot_A0A0A8LB49 [cytoplasm] + pmet_r_3821_REV [endoplasmic reticulum membrane] → phosphatidylethanolamine (1-16:0, 2-16:1) [Golgi membrane]
   Genes: A0A0A8LB49_9SACH

1322. phosphatidylethanolamine (1-16:0, 2-16:1) transport, ER membrane-cell envelope (reversible) (No2)
   1.0288e-10 prot_A0A0A8LB49 [cytoplasm] + pmet_r_3885_REV [cell envelope] → phosphatidylethanolamine (1-16:0, 2-16:1) [endoplasmic reticulum membrane]
   Genes: A0A0A8LB49_9SACH

1323. phosphatidylethanolamine (1-16:0, 2-16:1) transport, ER membrane-cell envelope (No2)
   1.0288e-10 prot_A0A0A8LB49 [cytoplasm] + pmet_r_3885 [endoplasmic reticulum membrane] → phosphatidylethanolamine (1-16:0, 2-16:1) [cell envelope]
   Genes: A0A0A8LB49_9SACH

1324. phosphatidylethanolamine (1-16:1, 2-16:1) transport, Golgi membrane-ER membrane (No1)
   1.0288e-10 prot_A0A0A8L518 [cytoplasm] + pmet_r_3822 [Golgi membrane] → phosphatidylethanolamine (1-16:1, 2-16:1) [endoplasmic reticulum membrane]
   Genes: A0A0A8L518_9SACH

1325. phosphatidylethanolamine (1-16:1, 2-16:1) [endoplasmic reticulum membrane] SLIME rxn
   phosphatidylethanolamine (1-16:1, 2-16:1) [endoplasmic reticulum membrane] → 0.687939 phosphatidylethanolamine backbone [endoplasmic reticulum membrane] + 0.508826 C16:1 chain [cytoplasm]
   Note: NOTES: pseudo-reaction part of the SLIMEr formalism (PR #112); units in mg/gDWh

1326. phosphatidylethanolamine (1-16:1, 2-16:1) transport, ER membrane-lipid particle
   phosphatidylethanolamine (1-16:1, 2-16:1) [endoplasmic reticulum membrane] → phosphatidylethanolamine (1-16:1, 2-16:1) [lipid particle]

1327. phosphatidylethanolamine (1-16:1, 2-16:1) transport, ER membrane-lipid particle (reversible)
   phosphatidylethanolamine (1-16:1, 2-16:1) [lipid particle] → phosphatidylethanolamine (1-16:1, 2-16:1) [endoplasmic reticulum membrane]

1328. phosphatidylethanolamine (1-16:1, 2-16:1) transport, mitochondrial membrane-ER membrane (reversible)
   phosphatidylethanolamine (1-16:1, 2-16:1) [endoplasmic reticulum membrane] → phosphatidylethanolamine (1-16:1, 2-16:1) [mitochondrial membrane]

1329. phosphatidylethanolamine (1-16:1, 2-16:1) transport, mitochondrial membrane-ER membrane
   phosphatidylethanolamine (1-16:1, 2-16:1) [mitochondrial membrane] → phosphatidylethanolamine (1-16:1, 2-16:1) [endoplasmic reticulum membrane]

1330. phosphatidylethanolamine (1-16:1, 2-16:1) transport, vacuolar membrane-ER membrane (reversible)
   phosphatidylethanolamine (1-16:1, 2-16:1) [endoplasmic reticulum membrane] → phosphatidylethanolamine (1-16:1, 2-16:1) [vacuolar membrane]

1331. phosphatidylethanolamine (1-16:1, 2-16:1) transport, vacuolar membrane-ER membrane
   phosphatidylethanolamine (1-16:1, 2-16:1) [vacuolar membrane] → phosphatidylethanolamine (1-16:1, 2-16:1) [endoplasmic reticulum membrane]

1332. phosphatidylethanolamine (1-16:1, 2-16:1) transport, ER membrane-cell envelope (arm)
   phosphatidylethanolamine (1-16:1, 2-16:1) → pmet_r_3886  (endoplasmic reticulum membrane)
   Genes: A0A0A8L518_9SACH or A0A0A8LB49_9SACH

1333. phosphatidylethanolamine (1-16:1, 2-16:1) transport, ER membrane-cell envelope (No1)
   1.0288e-10 prot_A0A0A8L518 [cytoplasm] + pmet_r_3886 [endoplasmic reticulum membrane] → phosphatidylethanolamine (1-16:1, 2-16:1) [cell envelope]
   Genes: A0A0A8L518_9SACH

1334. phosphatidylethanolamine (1-16:1, 2-16:1) transport, ER membrane-cell envelope (reversible) (arm)
   phosphatidylethanolamine (1-16:1, 2-16:1) → pmet_r_3886_REV  (cell envelope)
   Genes: A0A0A8L518_9SACH or A0A0A8LB49_9SACH

1335. phosphatidylethanolamine (1-16:1, 2-16:1) transport, ER membrane-cell envelope (reversible) (No1)
   1.0288e-10 prot_A0A0A8L518 [cytoplasm] + pmet_r_3886_REV [cell envelope] → phosphatidylethanolamine (1-16:1, 2-16:1) [endoplasmic reticulum membrane]
   Genes: A0A0A8L518_9SACH

1336. phosphatidylethanolamine (1-16:1, 2-16:1) transport, Golgi membrane-ER membrane (reversible) (arm)
   phosphatidylethanolamine (1-16:1, 2-16:1) → pmet_r_3822_REV  (endoplasmic reticulum membrane)
   Genes: A0A0A8L518_9SACH or A0A0A8LB49_9SACH

1337. phosphatidylethanolamine (1-16:1, 2-16:1) transport, Golgi membrane-ER membrane (reversible) (No1)
   1.0288e-10 prot_A0A0A8L518 [cytoplasm] + pmet_r_3822_REV [endoplasmic reticulum membrane] → phosphatidylethanolamine (1-16:1, 2-16:1) [Golgi membrane]
   Genes: A0A0A8L518_9SACH

1338. phosphatidylethanolamine (1-16:1, 2-16:1) transport, Golgi membrane-ER membrane (arm)
   phosphatidylethanolamine (1-16:1, 2-16:1) → pmet_r_3822  (Golgi membrane)
   Genes: A0A0A8L518_9SACH or A0A0A8LB49_9SACH

1339. phosphatidylethanolamine (1-16:1, 2-16:1) transport, Golgi membrane-ER membrane (No2)
   1.0288e-10 prot_A0A0A8LB49 [cytoplasm] + pmet_r_3822 [Golgi membrane] → phosphatidylethanolamine (1-16:1, 2-16:1) [endoplasmic reticulum membrane]
   Genes: A0A0A8LB49_9SACH

1340. phosphatidylethanolamine (1-16:1, 2-16:1) transport, Golgi membrane-ER membrane (reversible) (No2)
   1.0288e-10 prot_A0A0A8LB49 [cytoplasm] + pmet_r_3822_REV [endoplasmic reticulum membrane] → phosphatidylethanolamine (1-16:1, 2-16:1) [Golgi membrane]
   Genes: A0A0A8LB49_9SACH

1341. phosphatidylethanolamine (1-16:1, 2-16:1) transport, ER membrane-cell envelope (reversible) (No2)
   1.0288e-10 prot_A0A0A8LB49 [cytoplasm] + pmet_r_3886_REV [cell envelope] → phosphatidylethanolamine (1-16:1, 2-16:1) [endoplasmic reticulum membrane]
   Genes: A0A0A8LB49_9SACH

1342. phosphatidylethanolamine (1-16:1, 2-16:1) transport, ER membrane-cell envelope (No2)
   1.0288e-10 prot_A0A0A8LB49 [cytoplasm] + pmet_r_3886 [endoplasmic reticulum membrane] → phosphatidylethanolamine (1-16:1, 2-16:1) [cell envelope]
   Genes: A0A0A8LB49_9SACH

1343. phosphatidylethanolamine (1-18:0, 2-16:1) transport, Golgi membrane-ER membrane (No1)
   1.0288e-10 prot_A0A0A8L518 [cytoplasm] + pmet_r_3823 [Golgi membrane] → phosphatidylethanolamine (1-18:0, 2-16:1) [endoplasmic reticulum membrane]
   Genes: A0A0A8L518_9SACH

1344. phosphatidylethanolamine (1-18:0, 2-16:1) [endoplasmic reticulum membrane] SLIME rxn
   phosphatidylethanolamine (1-18:0, 2-16:1) [endoplasmic reticulum membrane] → 0.718008 phosphatidylethanolamine backbone [endoplasmic reticulum membrane] + 0.254413 C16:1 chain [cytoplasm] + 0.284483 C18:0 chain [cytoplasm]
   Note: NOTES: pseudo-reaction part of the SLIMEr formalism (PR #112); units in mg/gDWh

1345. phosphatidylethanolamine (1-18:0, 2-16:1) transport, ER membrane-lipid particle
   phosphatidylethanolamine (1-18:0, 2-16:1) [endoplasmic reticulum membrane] → phosphatidylethanolamine (1-18:0, 2-16:1) [lipid particle]

1346. phosphatidylethanolamine (1-18:0, 2-16:1) transport, ER membrane-lipid particle (reversible)
   phosphatidylethanolamine (1-18:0, 2-16:1) [lipid particle] → phosphatidylethanolamine (1-18:0, 2-16:1) [endoplasmic reticulum membrane]

1347. phosphatidylethanolamine (1-18:0, 2-16:1) transport, mitochondrial membrane-ER membrane (reversible)
   phosphatidylethanolamine (1-18:0, 2-16:1) [endoplasmic reticulum membrane] → phosphatidylethanolamine (1-18:0, 2-16:1) [mitochondrial membrane]

1348. phosphatidylethanolamine (1-18:0, 2-16:1) transport, mitochondrial membrane-ER membrane
   phosphatidylethanolamine (1-18:0, 2-16:1) [mitochondrial membrane] → phosphatidylethanolamine (1-18:0, 2-16:1) [endoplasmic reticulum membrane]

1349. phosphatidylethanolamine (1-18:0, 2-16:1) transport, vacuolar membrane-ER membrane (reversible)
   phosphatidylethanolamine (1-18:0, 2-16:1) [endoplasmic reticulum membrane] → phosphatidylethanolamine (1-18:0, 2-16:1) [vacuolar membrane]

1350. phosphatidylethanolamine (1-18:0, 2-16:1) transport, vacuolar membrane-ER membrane
   phosphatidylethanolamine (1-18:0, 2-16:1) [vacuolar membrane] → phosphatidylethanolamine (1-18:0, 2-16:1) [endoplasmic reticulum membrane]

1351. phosphatidylethanolamine (1-18:0, 2-16:1) transport, ER membrane-cell envelope (arm)
   phosphatidylethanolamine (1-18:0, 2-16:1) → pmet_r_3887  (endoplasmic reticulum membrane)
   Genes: A0A0A8L518_9SACH or A0A0A8LB49_9SACH

1352. phosphatidylethanolamine (1-18:0, 2-16:1) transport, ER membrane-cell envelope (No1)
   1.0288e-10 prot_A0A0A8L518 [cytoplasm] + pmet_r_3887 [endoplasmic reticulum membrane] → phosphatidylethanolamine (1-18:0, 2-16:1) [cell envelope]
   Genes: A0A0A8L518_9SACH

1353. phosphatidylethanolamine (1-18:0, 2-16:1) transport, ER membrane-cell envelope (reversible) (arm)
   phosphatidylethanolamine (1-18:0, 2-16:1) → pmet_r_3887_REV  (cell envelope)
   Genes: A0A0A8L518_9SACH or A0A0A8LB49_9SACH

1354. phosphatidylethanolamine (1-18:0, 2-16:1) transport, ER membrane-cell envelope (reversible) (No1)
   1.0288e-10 prot_A0A0A8L518 [cytoplasm] + pmet_r_3887_REV [cell envelope] → phosphatidylethanolamine (1-18:0, 2-16:1) [endoplasmic reticulum membrane]
   Genes: A0A0A8L518_9SACH

1355. phosphatidylethanolamine (1-18:0, 2-16:1) transport, Golgi membrane-ER membrane (reversible) (arm)
   phosphatidylethanolamine (1-18:0, 2-16:1) → pmet_r_3823_REV  (endoplasmic reticulum membrane)
   Genes: A0A0A8L518_9SACH or A0A0A8LB49_9SACH

1356. phosphatidylethanolamine (1-18:0, 2-16:1) transport, Golgi membrane-ER membrane (reversible) (No1)
   1.0288e-10 prot_A0A0A8L518 [cytoplasm] + pmet_r_3823_REV [endoplasmic reticulum membrane] → phosphatidylethanolamine (1-18:0, 2-16:1) [Golgi membrane]
   Genes: A0A0A8L518_9SACH

1357. phosphatidylethanolamine (1-18:0, 2-16:1) transport, Golgi membrane-ER membrane (arm)
   phosphatidylethanolamine (1-18:0, 2-16:1) → pmet_r_3823  (Golgi membrane)
   Genes: A0A0A8L518_9SACH or A0A0A8LB49_9SACH

1358. phosphatidylethanolamine (1-18:0, 2-16:1) transport, Golgi membrane-ER membrane (No2)
   1.0288e-10 prot_A0A0A8LB49 [cytoplasm] + pmet_r_3823 [Golgi membrane] → phosphatidylethanolamine (1-18:0, 2-16:1) [endoplasmic reticulum membrane]
   Genes: A0A0A8LB49_9SACH

1359. phosphatidylethanolamine (1-18:0, 2-16:1) transport, Golgi membrane-ER membrane (reversible) (No2)
   1.0288e-10 prot_A0A0A8LB49 [cytoplasm] + pmet_r_3823_REV [endoplasmic reticulum membrane] → phosphatidylethanolamine (1-18:0, 2-16:1) [Golgi membrane]
   Genes: A0A0A8LB49_9SACH

1360. phosphatidylethanolamine (1-18:0, 2-16:1) transport, ER membrane-cell envelope (reversible) (No2)
   1.0288e-10 prot_A0A0A8LB49 [cytoplasm] + pmet_r_3887_REV [cell envelope] → phosphatidylethanolamine (1-18:0, 2-16:1) [endoplasmic reticulum membrane]
   Genes: A0A0A8LB49_9SACH

1361. phosphatidylethanolamine (1-18:0, 2-16:1) transport, ER membrane-cell envelope (No2)
   1.0288e-10 prot_A0A0A8LB49 [cytoplasm] + pmet_r_3887 [endoplasmic reticulum membrane] → phosphatidylethanolamine (1-18:0, 2-16:1) [cell envelope]
   Genes: A0A0A8LB49_9SACH

1362. phosphatidylethanolamine (1-18:1, 2-16:1) transport, Golgi membrane-ER membrane (No1)
   1.0288e-10 prot_A0A0A8L518 [cytoplasm] + pmet_r_3824 [Golgi membrane] → phosphatidylethanolamine (1-18:1, 2-16:1) [endoplasmic reticulum membrane]
   Genes: A0A0A8L518_9SACH

1363. phosphatidylethanolamine (1-18:1, 2-16:1) [endoplasmic reticulum membrane] SLIME rxn
   phosphatidylethanolamine (1-18:1, 2-16:1) [endoplasmic reticulum membrane] → 0.715992 phosphatidylethanolamine backbone [endoplasmic reticulum membrane] + 0.254413 C16:1 chain [cytoplasm] + 0.282467 C18:1 chain [cytoplasm]
   Note: NOTES: pseudo-reaction part of the SLIMEr formalism (PR #112); units in mg/gDWh